Terpenoid backbone biosynthesis - Escherichia coli SMS-3-5 (environmental)
KEGG pathway ecm00900
Organism: Escherichia coli SMS-3-5 (environmental) (Prokaryotes > Bacteria > Enterobacteria > Escherichia)
Derived from the reference map by orthology, which does not show that the pathway is active here.
Class: Metabolism > Metabolism of terpenoids and polyketides

Terpenoids, also known as isoprenoids, are a large class of natural products consisting of isoprene (C5) units. There are two biosynthetic pathways, the mevalonate pathway and the non-mevalonate pathway or the MEP/DOXP pathway, for the terpenoid building blocks: isopentenyl diphosphate (IPP) and dimethylallyl diphosphate (DMAPP). The action of prenyltransferases then generates higher-order building blocks: geranyl diphosphate (GPP), farsenyl diphosphate (FPP), and geranylgeranyl diphosphate (GGPP), which are the precursors of monoterpenoids (C10), sesquiterpenoids (C15), and diterpenoids (C20), respectively. Condensation of these building blocks gives rise to the precursors of sterols (C30) and carotenoids (C40). The MEP/DOXP pathway is absent in higher animals and fungi, but in green plants the MEP/DOXP and mevalonate pathways co-exist in separate cellular compartments. The MEP/DOXP pathway, operating in the plastids, is responsible for the formation of essential oil monoterpenes and linalyl acetate, some sesquiterpenes, diterpenes, and carotenoids and phytol. The mevalonate pathway, operating in the cytosol, gives rise to triterpenes, sterols, and most sesquiterpenes.

C5 isoprenoid biosynthesis, non-mevalonate pathway (module M00096, complete in this genome):
(1) D-Glyceraldehyde 3-phosphate + Pyruvate <=> 1-Deoxy-D-xylulose 5-phosphate. Pyruvate + D-Glyceraldehyde 3-phosphate <=> 1-Deoxy-D-xylulose 5-phosphate + CO2 (R05636, EC 2.2.1.7). Catalysed by 1-deoxy-D-xylulose-5-phosphate synthase: dxs (EcSMS35_0456).
(2) 1-Deoxy-D-xylulose 5-phosphate => 2-C-Methyl-D-erythritol 4-phosphate. 2-C-Methyl-D-erythritol 4-phosphate + NADP+ <=> 1-Deoxy-D-xylulose 5-phosphate + NADPH + H+ (R05688, EC 1.1.1.267). Catalysed by 1-deoxy-D-xylulose-5-phosphate reductoisomerase: dxr (EcSMS35_0184).
(3) 2-C-Methyl-D-erythritol 4-phosphate => 4-(Cytidine 5'-diphospho)-2-C-methyl-D-erythritol. 2-C-Methyl-D-erythritol 4-phosphate + CTP <=> 4-(Cytidine 5'-diphospho)-2-C-methyl-D-erythritol + Diphosphate (R05633, EC 2.7.7.60). Catalysed by 2-C-methyl-D-erythritol 4-phosphate cytidylyltransferase: ispD (EcSMS35_2872).
(4) 4-(Cytidine 5'-diphospho)-2-C-methyl-D-erythritol => 2-Phospho-4-(cytidine 5'-diphospho)-2-C-methyl-D-erythritol. 4-(Cytidine 5'-diphospho)-2-C-methyl-D-erythritol + ATP <=> 2-Phospho-4-(cytidine 5'-diphospho)-2-C-methyl-D-erythritol + ADP (R05634, EC 2.7.1.148). Catalysed by 4-diphosphocytidyl-2-C-methyl-D-erythritol kinase: ispE (EcSMS35_1934).
(5) 2-Phospho-4-(cytidine 5'-diphospho)-2-C-methyl-D-erythritol => 2-C-Methyl-D-erythritol 2,4-cyclodiphosphate. 2-Phospho-4-(cytidine 5'-diphospho)-2-C-methyl-D-erythritol <=> 2-C-Methyl-D-erythritol 2,4-cyclodiphosphate + CMP (R05637, EC 4.6.1.12). Catalysed by 2-C-methyl-D-erythritol 2,4-cyclodiphosphate synthase: ispF (EcSMS35_2871).
(6) 2-C-Methyl-D-erythritol 2,4-cyclodiphosphate => 1-Hydroxy-2-methyl-2-butenyl 4-diphosphate. 2-C-Methyl-D-erythritol 2,4-cyclodiphosphate + 2 Reduced ferredoxin <=> 1-Hydroxy-2-methyl-2-butenyl 4-diphosphate + H2O + 2 Oxidized ferredoxin (R08689, EC 1.17.7.1). Catalysed by (E)-4-hydroxy-3-methylbut-2-enyl-diphosphate synthase: ispG (EcSMS35_2667). Alternatively: 1-Hydroxy-2-methyl-2-butenyl 4-diphosphate + H2O + Oxidized flavodoxin <=> 2-C-Methyl-D-erythritol 2,4-cyclodiphosphate + Reduced flavodoxin (R10859, EC 1.17.7.3). Catalysed by (E)-4-hydroxy-3-methylbut-2-enyl-diphosphate synthase: ispG.
(7) 1-Hydroxy-2-methyl-2-butenyl 4-diphosphate => Isopentenyl diphosphate. 1-Hydroxy-2-methyl-2-butenyl 4-diphosphate + 2 Reduced ferredoxin + 2 H+ <=> Isopentenyl diphosphate + 2 Oxidized ferredoxin + H2O (R05884, EC 1.17.7.4). Catalysed by 4-hydroxy-3-methylbut-2-en-1-yl diphosphate reductase: ispH (EcSMS35_0027).
(8) Isopentenyl diphosphate <=> Dimethylallyl diphosphate (R01123, EC 5.3.3.2). Catalysed by isopentenyl-diphosphate Delta-isomerase: idi (EcSMS35_3022).

C10-C20 isoprenoid biosynthesis, bacteria (module M00364, complete in this genome):
(1) Dimethylallyl diphosphate + Isopentenyl diphosphate => Geranyl diphosphate. Dimethylallyl diphosphate + Isopentenyl diphosphate <=> Diphosphate + Geranyl diphosphate (R01658, EC 2.5.1.1). Catalysed by farnesyl diphosphate synthase: ispA (EcSMS35_0457).
(2) Geranyl diphosphate + Isopentenyl diphosphate => trans,trans-Farnesyl diphosphate. Geranyl diphosphate + Isopentenyl diphosphate <=> Diphosphate + trans,trans-Farnesyl diphosphate (R02003, EC 2.5.1.10). Catalysed by farnesyl diphosphate synthase: ispA.
(3) trans,trans-Farnesyl diphosphate + Isopentenyl diphosphate => Geranylgeranyl diphosphate. Reaction R02061. No gene is listed for this step.

Further reactions:
* Acetyl-CoA <=> Acetoacetyl-CoA. 2 Acetyl-CoA <=> CoA + Acetoacetyl-CoA (R00238, EC 2.3.1.9). Catalysed by acetyl-CoA C-acetyltransferase: EcSMS35_2992, atoB (EcSMS35_2373).
* trans-Anhydromevalonate 5-phosphate => Isopentenyl phosphate. trans-Anhydromevalonate 5-phosphate <=> Isopentenyl phosphate + CO2 (R12895, EC 4.1.1.126). Catalysed by flavin prenyltransferase: ubiX (EcSMS35_2467), kpdB (EcSMS35_2864).
* 1-Hydroxy-2-methyl-2-butenyl 4-diphosphate => Dimethylallyl diphosphate. Dimethylallyl diphosphate + 2 Oxidized ferredoxin + H2O <=> 1-Hydroxy-2-methyl-2-butenyl 4-diphosphate + 2 Reduced ferredoxin + 2 H+ (R08210, EC 1.17.7.4). Catalysed by 4-hydroxy-3-methylbut-2-en-1-yl diphosphate reductase: ispH.
* trans,trans-Farnesyl diphosphate => di-trans,poly-cis-Undecaprenyl diphosphate. trans,trans-Farnesyl diphosphate + 8 Isopentenyl diphosphate <=> di-trans,poly-cis-Undecaprenyl diphosphate + 8 Diphosphate (R06447, EC 2.5.1.31). Catalysed by undecaprenyl diphosphate synthase: uppS (EcSMS35_0185).
* trans,trans-Farnesyl diphosphate => all-trans-Octaprenyl diphosphate. trans,trans-Farnesyl diphosphate + 5 Isopentenyl diphosphate <=> all-trans-Octaprenyl diphosphate + 5 Diphosphate (R09248, EC 2.5.1.90). Catalysed by octaprenyl-diphosphate synthase: ispB (EcSMS35_3483).

Modules complete in this genome:
* C10-C20 isoprenoid biosynthesis, bacteria (M00364)
* C5 isoprenoid biosynthesis, non-mevalonate pathway (M00096)
